Glycine, serine and threonine metabolism in Limosilactobacillus fermentum
Subsystem of Lactobacillus fermentum strain S13 (Tjmoutinho/Lactobacillus), a genome-scale metabolic model of Limosilactobacillus fermentum. It holds 20 reactions and 28 genes.
The model file names no subsystems; reactions are grouped by the subsystem or pathway that their identifiers have in BiGG, VMH, KEGG or MetaCyc, so a group may be only a fragment of its pathway.

- ATP + L-Aspartate <=> ADP + 4-Phospho-L-aspartate in the cytosol. ATP:L-aspartate 4-phosphotransferase (EC 2.7.2.4), encoded by 1613_._138_._peg_._194 or 1613_._138_._peg_._1375.
- NADPH + H+ + 4-Phospho-L-aspartate => NADP + Phosphate + L-Aspartate4-semialdehyde in the cytosol. L-Aspartate-4-semialdehyde:NADP+ oxidoreductase (phosphorylating) (EC 1.2.1.11), encoded by 1613_._138_._peg_._201 or 1613_._138_._peg_._201.
- NAD + L-Homoserine <=> NADH + H+ + L-Aspartate4-semialdehyde in the cytosol. L-Homoserine:NAD+ oxidoreductase (EC 1.1.1.3), encoded by (1613_._138_._peg_._1901 or 1613_._138_._peg_._54) or (1613_._138_._peg_._1901 or 1613_._138_._peg_._54).
- NADP + L-Homoserine <=> NADPH + H+ + L-Aspartate4-semialdehyde in the cytosol. L-Homoserine:NADP+ oxidoreductase (EC 1.1.1.3), encoded by (1613_._138_._peg_._1901 or 1613_._138_._peg_._54) or (1613_._138_._peg_._1901 or 1613_._138_._peg_._54).
- ATP + Glycerate <=> ADP + H+ + 3-Phosphoglycerate in the cytosol. ATP:(R)-glycerate 3-phosphotransferase (EC 2.7.1.31), encoded by 1613_._138_._peg_._1823 or 1613_._138_._peg_._290.
- NAD + 3-Phosphoglycerate <=> NADH + H+ + 3-Phosphonooxypyruvate in the cytosol. 3-Phospho-D-glycerate:NAD+ 2-oxidoreductase (EC 1.1.1.95), encoded by 1613_._138_._peg_._1640 or 1613_._138_._peg_._1658 or 1613_._138_._peg_._232 or 1613_._138_._peg_._799.
- 2-Oxoglutarate + phosphoserine <=> L-Glutamate + 3-Phosphonooxypyruvate in the cytosol. 3-Phosphoserine:2-oxoglutarate aminotransferase (EC 2.6.1.52), encoded by 1613_._138_._peg_._798.
- NADP + Glycerate <=> NADPH + H+ + Hydroxypyruvate in the cytosol. D-Glycerate:NADP+ 2-oxidoreductase (EC 1.1.1.79, 1.1.1.81), encoded by 1613_._138_._peg_._521 or 1613_._138_._peg_._521.
- Pyruvate + L-Serine <=> L-Alanine + Hydroxypyruvate in the cytosol. L-Serine:pyruvate aminotransferase (EC 2.6.1.51), encoded by 1613_._138_._peg_._522 and 1613_._138_._peg_._522.
- NAD + Glycerate <=> NADH + H+ + Hydroxypyruvate in the cytosol. D-Glycerate:NAD+ 2-oxidoreductase (EC 1.1.1.26, 1.1.1.29, 1.1.1.81), encoded by 1613_._138_._peg_._521 or 1613_._138_._peg_._521 or 1613_._138_._peg_._521.
- ATP + L-Homoserine <=> ADP + H+ + O-Phospho-L-homoserine in the cytosol. ATP:L-homoserine O-phosphotransferase (EC 2.7.1.39), encoded by 1613_._138_._peg_._1902.
- H2O + O-Phospho-L-homoserine => Phosphate + L-Threonine in the cytosol. O-phospho-L-homoserine phosphate-lyase (adding water;L-threonine-forming) (EC 4.2.3.1, 4.2.99.2), encoded by 1613_._138_._peg_._1900.
- Glycine + L-Arginine <=> Ornithine + Glycocyamine in the cytosol. L-Arginine:glycine amidinotransferase (EC 2.1.4.1), encoded by 1613_._138_._peg_._1469.
- NADP + Choline <=> NADPH + H+ + Betaine aldehyde in the cytosol. rxn12191 (EC 1.1.1.-, 1.1.1.1), encoded by 1613_._138_._peg_._1207 or 1613_._138_._peg_._1316 or 1613_._138_._peg_._772 or 1613_._138_._peg_._990 or 1613_._138_._peg_._998.
- NAD + Choline <=> NADH + H+ + Betaine aldehyde in the cytosol. choline dehydrogenase (EC 1.1.1.1), encoded by 1613_._138_._peg_._1207 or 1613_._138_._peg_._1316 or 1613_._138_._peg_._772 or 1613_._138_._peg_._990 or 1613_._138_._peg_._998.
- H2O + Cystathionine => NH3 + L-Cysteine + 2-Oxobutyrate in the cytosol. L-cystathionine cysteine-lyase (deaminating; 2-oxobutanoate-forming) (EC 4.4.1.1), encoded by 1613_._138_._peg_._566.
- L-Serine + H+ + H2S <=> H2O + L-Cysteine in the cytosol. L-serine hydro-lyase (adding hydrogen sulfide, L-cysteine-forming) (EC 4.2.1.22), encoded by 1613_._138_._peg_._565.
- L-Serine => NH3 + Pyruvate in the cytosol. L-serine ammonia-lyase (EC 4.2.1.13, 4.3.1.17, 4.3.1.19), encoded by 1613_._138_._peg_._911 and 1613_._138_._peg_._912.
- H2O + Glycine + 5-10-Methylenetetrahydrofolate <=> L-Serine + Tetrahydrofolate in the cytosol. 5,10-Methylenetetrahydrofolate:glycine hydroxymethyltransferase (EC 2.1.2.1), encoded by 1613_._138_._peg_._1138.
- Tetrahydrofolate + S-Aminomethyldihydrolipoylprotein => NH3 + 5-10-Methylenetetrahydrofolate + Dihydrolipolprotein in the cytosol. S-aminomethyldihydrolipoylprotein:(6S)-tetrahydrofolate aminomethyltransferase (ammonia-forming) (EC 2.1.2.10), encoded by 1613_._138_._peg_._916.

Genes: 1613_._138_._peg_._911, 1613_._138_._peg_._912, 1613_._138_._peg_._194, 1613_._138_._peg_._1375, 1613_._138_._peg_._1823, 1613_._138_._peg_._290, 1613_._138_._peg_._1138, 1613_._138_._peg_._1901, 1613_._138_._peg_._54, 1613_._138_._peg_._201, 1613_._138_._peg_._521, 1613_._138_._peg_._522, 1613_._138_._peg_._1902, 1613_._138_._peg_._1469, 1613_._138_._peg_._1207, 1613_._138_._peg_._1316, 1613_._138_._peg_._772, 1613_._138_._peg_._990, 1613_._138_._peg_._998, 1613_._138_._peg_._1900, 1613_._138_._peg_._565, 1613_._138_._peg_._1640, 1613_._138_._peg_._1658, 1613_._138_._peg_._232, 1613_._138_._peg_._799, 1613_._138_._peg_._916, 1613_._138_._peg_._566, 1613_._138_._peg_._798